Aflatoxin biosynthesis in Saccharopolyspora erythraea (strain NRRL 23338)
Subsystem of Path2Models BMID000000140957, a genome-scale metabolic model of Saccharopolyspora erythraea (strain NRRL 23338). It holds 1 reaction and 7 genes.
The model assigns no subsystems; reactions are grouped by the KEGG pathway of their KEGG reaction, so a group may be only a fragment of its pathway. Arrows are two-way because the pipeline did not curate directions.

1. Acetyl-CoA:carbon-dioxide ligase (ADP-forming), EC 6.4.1.2
   H(+) + malonyl-CoA(5-) + ADP + phosphate <=> acetyl-CoA(4-) + ATP + bicarbonate  (intracellular)
   Genes: SACE_RS00125 [SACE_0026] or SACE_RS00130 [SACE_0027] or accC [SACE_0028] or SACE_RS18695 [SACE_3856] or SACE_RS16490 [SACE_3400] or SACE_RS31315 [SACE_6509] or SACE_RS33955 [SACE_7038]